Sphingolipid metabolism in Gardnerella vaginalis
Subsystem of 2702.103 (emmamglass/bacterialvaginosis_interactions), a genome-scale metabolic model of Gardnerella vaginalis. It holds 6 reactions and 7 genes.
The model file names no subsystems; reactions are grouped by the subsystem or pathway that their identifiers have in BiGG, VMH, KEGG or MetaCyc, so a group may be only a fragment of its pathway.
The model names genes by KEGG entries, such as tit:Thit_0052. These are probably homologs, not this organism's own genes.

1. R06099 (rxn15402_c), EC 3.2.1.23
   LacCer + H2O <-> alpha-D-Galactose + Glucocerebroside  (cytosol)
   Genes: tit:Thit_0052 or alus:STSP2_02529 or gvh:HMPREF9231_1385 or lrs:PX52LOC_03356

2. Sulfatide sulfohydrolase (rxn06798_c), EC 3.1.6.1, 3.1.6.8
   Sulfatide + H2O <-> Sulfate + H+ + Cerebroside  (cytosol)
   Genes: vir:X953_15095

3. Acylneuraminyl hydrolase (rxn15443_c), EC 3.2.1.18
   Cerebroside + 5-acetamido-3,5-dideoxy-D-glycero-beta-D-galacto-non-2-ulopyranosonate <-> GM4 + H2O  (cytosol)
   Genes: erm:EYR00_12930 or gvh:HMPREF9231_0063

4. ATP:sphinganine 1-phosphotransferase (rxn02133_c), EC 2.7.1.91
   Sphinganine + ATP <-> ADP + H+ + Sphinganine 1-phosphate  (cytosol)

5. 3-oxosphinganine synthetase (rxn27106_c), EC 2.3.1.50
   L-Serine + H+ + Palmitoyl-CoA <-> 3-Dehydrosphinganine + CoA + CO2  (cytosol)

6. Sphinganine:NADP+ 3-oxidoreductase (rxn02134_c), EC 1.1.1.102
   NADP + Sphinganine <-> NADPH + H+ + 3-Dehydrosphinganine  (cytosol)